Carbon metabolism - Shewanella polaris
KEGG pathway spol01200
Organism: Shewanella polaris (Prokaryotes > Bacteria > other Gammaproteobacteria > Shewanella)
Projected from a reference pathway through KEGG orthologs, so not all of it need apply to this organism.
Class: Pathway map

Carbon metabolism is the most basic aspect of life. This map presents an overall view of central carbon metabolism, where the number of carbons is shown for each compound denoted by a circle, excluding a cofactor (CoA, CoM, THF, or THMPT) that is replaced by an asterisk. The map contains carbon utilization pathways of glycolysis (map00010), pentose phosphate pathway (map00030), and citrate cycle (map00020), and six known carbon fixation pathways (map00710 and map00720) as well as some pathways of methane metabolism (map00680). The six carbon fixation pathways are: (1) reductive pentose phosphate cycle (Calvin cycle) in plants and cyanobacteria that perform oxygenic photosynthesis, (2) reductive citrate cycle in photosynthetic green sulfur bacteria and some chemolithoautotrophs, (3) 3-hydroxypropionate bi-cycle in photosynthetic green nonsulfur bacteria, two variants of 4-hydroxybutyrate pathways in Crenarchaeota called (4) hydroxypropionate-hydroxybutyrate cycle and (5) dicarboxylate-hydroxybutyrate cycle, and (6) reductive acetyl-CoA pathway in methanogenic bacteria.

Pentose phosphate pathway (Pentose phosphate cycle) (module M00004, complete in this genome):
(1) beta-D-Glucose 6-phosphate => D-Glucono-1,5-lactone 6-phosphate. beta-D-Glucose 6-phosphate + NADP+ <=> D-Glucono-1,5-lactone 6-phosphate + NADPH + H+ (R02736, EC 1.1.1.363, 1.1.1.49). Catalysed by glucose-6-phosphate 1-dehydrogenase: zwf (FH971_10505). Alternatively: beta-D-Glucose 6-phosphate + NAD+ <=> D-Glucono-1,5-lactone 6-phosphate + NADH + H+ (R10907, EC 1.1.1.363). Catalysed by glucose-6-phosphate 1-dehydrogenase: zwf.
(2) D-Glucono-1,5-lactone 6-phosphate => 6-Phospho-D-gluconate. D-Glucono-1,5-lactone 6-phosphate + H2O <=> 6-Phospho-D-gluconate (R02035, EC 3.1.1.31). Catalysed by 6-phosphogluconolactonase: pgl (FH971_10500).
(3) 6-Phospho-D-gluconate => D-Ribulose 5-phosphate. 6-Phospho-D-gluconate + NADP+ <=> D-Ribulose 5-phosphate + CO2 + NADPH + H+ (R01528, EC 1.1.1.44). Catalysed by 6-phosphogluconate dehydrogenase: gndA (FH971_06160). Alternatively: 6-Phospho-D-gluconate + NAD+ <=> D-Ribulose 5-phosphate + CO2 + NADH + H+ (R10221, EC 1.1.1.343). Catalysed by 6-phosphogluconate dehydrogenase: gndA.
(4) D-Ribulose 5-phosphate <=> D-Xylulose 5-phosphate (R01529, EC 5.1.3.1). Catalysed by ribulose-phosphate 3-epimerase: FH971_01735.
(5) From the product of step 3: D-Ribulose 5-phosphate <=> D-Ribose 5-phosphate. D-Ribose 5-phosphate <=> D-Ribulose 5-phosphate (R01056, EC 5.3.1.6). Catalysed by ribose 5-phosphate isomerase A: rpiA (FH971_15775).
(6) D-Ribose 5-phosphate + D-Xylulose 5-phosphate <=> Sedoheptulose 7-phosphate + D-Glyceraldehyde 3-phosphate. Sedoheptulose 7-phosphate + D-Glyceraldehyde 3-phosphate <=> D-Ribose 5-phosphate + D-Xylulose 5-phosphate (R01641, EC 2.2.1.1). Catalysed by transketolase: tkt (FH971_16670).
(7) Sedoheptulose 7-phosphate + D-Glyceraldehyde 3-phosphate <=> D-Erythrose 4-phosphate + D-Fructose 6-phosphate (R08575, EC 2.2.1.2). Catalysed by transaldolase: tal (FH971_05285).
(8) D-Erythrose 4-phosphate + D-Xylulose 5-phosphate <=> D-Fructose 6-phosphate + D-Glyceraldehyde 3-phosphate. D-Fructose 6-phosphate + D-Glyceraldehyde 3-phosphate <=> D-Erythrose 4-phosphate + D-Xylulose 5-phosphate (R01067, EC 2.2.1.1). Catalysed by transketolase: tkt.
(9) D-Fructose 6-phosphate <=> alpha-D-Glucose 6-phosphate. alpha-D-Glucose 6-phosphate <=> D-Fructose 6-phosphate (R13199, EC 5.3.1.9). Catalysed by glucose-6-phosphate isomerase: FH971_05280.
(10) alpha-D-Glucose 6-phosphate <=> beta-D-Glucose 6-phosphate (R02739, EC 5.3.1.9). Catalysed by glucose-6-phosphate isomerase: FH971_05280.

Citrate cycle (TCA cycle, Krebs cycle) (module M00009, complete in this genome):
(1) Acetyl-CoA + Oxaloacetate <=> Citrate. Citrate + CoA <=> Acetyl-CoA + H2O + Oxaloacetate (R00351, EC 2.3.3.1, 2.3.3.5). Catalysed by citrate synthase: FH971_11740; 2-methylcitrate synthase: prpC (FH971_10690).
(2) Citrate => Isocitrate. Citrate <=> cis-Aconitate + H2O (R01325, EC 4.2.1.3). Catalysed by aconitate hydratase: acnA (FH971_01030); aconitate hydratase 2 / 2-methylisocitrate dehydratase: acnB (FH971_18915). Then: Isocitrate <=> cis-Aconitate + H2O (R01900, EC 4.2.1.3). Catalysed by aconitate hydratase: acnA; aconitate hydratase 2 / 2-methylisocitrate dehydratase: acnB. Alternatively: Citrate <=> Isocitrate (R01324, EC 4.2.1.3). Catalysed by aconitate hydratase: acnA; aconitate hydratase 2 / 2-methylisocitrate dehydratase: acnB.
(3) Isocitrate => 2-Oxoglutarate. Isocitrate + NADP+ <=> Oxalosuccinate + NADPH + H+ (R01899, EC 1.1.1.42). Catalysed by isocitrate dehydrogenase: FH971_11325. Then: Oxalosuccinate <=> 2-Oxoglutarate + CO2 (R00268, EC 1.1.1.42). Catalysed by isocitrate dehydrogenase: FH971_11325. Alternatively: Isocitrate + NADP+ <=> 2-Oxoglutarate + CO2 + NADPH + H+ (R00267, EC 1.1.1.42). Catalysed by isocitrate dehydrogenase: FH971_11325. Alternatively: Isocitrate + NAD+ <=> 2-Oxoglutarate + CO2 + NADH + H+ (R00709, EC 1.1.1.41). Catalysed by isocitrate dehydrogenase (NAD+): FH971_05940.
(4) 2-Oxoglutarate + Enzyme N6-(lipoyl)lysine => [Dihydrolipoyllysine-residue succinyltransferase] S-succinyldihydrolipoyllysine. 2-Oxoglutarate + Thiamin diphosphate <=> 3-Carboxy-1-hydroxypropyl-ThPP + CO2 (R00621, EC 1.2.4.2). Catalysed by 2-oxoglutarate dehydrogenase E1 component: sucA (FH971_11715). Then: 3-Carboxy-1-hydroxypropyl-ThPP + Enzyme N6-(lipoyl)lysine <=> [Dihydrolipoyllysine-residue succinyltransferase] S-succinyldihydrolipoyllysine + Thiamin diphosphate (R03316, EC 1.2.4.2). Catalysed by 2-oxoglutarate dehydrogenase E1 component: sucA. Alternatively: 2-Oxoglutarate + Enzyme N6-(lipoyl)lysine <=> [Dihydrolipoyllysine-residue succinyltransferase] S-succinyldihydrolipoyllysine + CO2 (R01700, EC 1.2.4.2). Catalysed by 2-oxoglutarate dehydrogenase E1 component: sucA.
(5) [Dihydrolipoyllysine-residue succinyltransferase] S-succinyldihydrolipoyllysine => Succinyl-CoA + Enzyme N6-(dihydrolipoyl)lysine. Succinyl-CoA + Enzyme N6-(dihydrolipoyl)lysine <=> CoA + [Dihydrolipoyllysine-residue succinyltransferase] S-succinyldihydrolipoyllysine (R02570, EC 2.3.1.61). Catalysed by 2-oxoglutarate dehydrogenase E2 component (dihydrolipoamide succinyltransferase): odhB (FH971_11710).
(6) Enzyme N6-(dihydrolipoyl)lysine => Enzyme N6-(lipoyl)lysine. Enzyme N6-(dihydrolipoyl)lysine + NAD+ <=> Enzyme N6-(lipoyl)lysine + NADH + H+ (R07618, EC 1.8.1.4). Catalysed by dihydrolipoyl dehydrogenase: lpdA (FH971_18935).
(7) Succinyl-CoA <=> Succinate. ATP + Succinate + CoA <=> ADP + Orthophosphate + Succinyl-CoA (R00405, EC 6.2.1.5). Catalysed by succinyl-CoA synthetase alpha subunit: sucD (FH971_11700); succinyl-CoA synthetase beta subunit: sucC (FH971_11705).
(8) Succinate <=> Fumarate. Quinone + Succinate <=> Hydroquinone + Fumarate (R02164, EC 1.3.5.1). Catalysed by succinate dehydrogenase flavoprotein subunit: sdhA (FH971_11725); succinate dehydrogenase iron-sulfur subunit: FH971_11720; succinate dehydrogenase cytochrome b subunit: sdhC (FH971_11735); succinate dehydrogenase membrane anchor subunit: sdhD (FH971_11730).
(9) Fumarate <=> (S)-Malate. (S)-Malate <=> Fumarate + H2O (R01082, EC 4.2.1.2). Catalysed by fumarate hydratase, class I: FH971_09160; fumarate hydratase, class II: aspA (FH971_01025).
(10) (S)-Malate <=> Oxaloacetate. (S)-Malate + NAD+ <=> Oxaloacetate + NADH + H+ (R00342, EC 1.1.1.37). Catalysed by malate dehydrogenase: mdh (FH971_03475).

Glycolysis, core module involving three-carbon compounds (module M00002, complete in this genome):
(1) Glycerone phosphate <=> D-Glyceraldehyde 3-phosphate. D-Glyceraldehyde 3-phosphate <=> Glycerone phosphate (R01015, EC 5.3.1.1). Catalysed by triosephosphate isomerase (TIM): FH971_15125.
(2) D-Glyceraldehyde 3-phosphate <=> 3-Phospho-D-glyceroyl phosphate. D-Glyceraldehyde 3-phosphate + Orthophosphate + NAD+ <=> 3-Phospho-D-glyceroyl phosphate + NADH + H+ (R01061, EC 1.2.1.12). Catalysed by glyceraldehyde 3-phosphate dehydrogenase (phosphorylating): FH971_10270, gap (FH971_10280).
(3) 3-Phospho-D-glyceroyl phosphate <=> 3-Phospho-D-glycerate. ATP + 3-Phospho-D-glycerate <=> ADP + 3-Phospho-D-glyceroyl phosphate (R01512, EC 2.7.2.3). Catalysed by phosphoglycerate kinase: FH971_16660.
(4) 3-Phospho-D-glycerate <=> 2-Phospho-D-glycerate. 2-Phospho-D-glycerate <=> 3-Phospho-D-glycerate (R01518, EC 5.4.2.12). Catalysed by 2,3-bisphosphoglycerate-independent phosphoglycerate mutase: FH971_19635.
(5) 2-Phospho-D-glycerate <=> Phosphoenolpyruvate. 2-Phospho-D-glycerate <=> Phosphoenolpyruvate + H2O (R00658, EC 4.2.1.11). Catalysed by enolase 1/2/3: eno (FH971_08035), FH971_14820.
(6) Phosphoenolpyruvate => Pyruvate. ATP + Pyruvate <=> ADP + Phosphoenolpyruvate (R00200, EC 2.7.1.40). Catalysed by pyruvate kinase: pyk (FH971_10515).

Methylcitrate cycle (module M00982, complete in this genome):
(1) Oxaloacetate + Propanoyl-CoA <=> 2-Methylcitrate. 2-Methylcitrate + CoA <=> Propanoyl-CoA + Oxaloacetate + H2O (R00931, EC 2.3.3.5). Catalysed by 2-methylcitrate synthase: prpC.
(2) 2-Methylcitrate => 2-Methyl-trans-aconitate. 2-Methylcitrate <=> 2-Methyl-trans-aconitate + H2O (R11263, EC 4.2.1.117). Catalysed by 2-methylcitrate dehydratase (2-methyl-trans-aconitate forming): acnD (FH971_10685).
(3) 2-Methyl-trans-aconitate <=> (Z)-But-2-ene-1,2,3-tricarboxylate (R11264, EC 5.3.3.-). Catalysed by 2-methylaconitate isomerase: prpF (FH971_10680).
(4) (Z)-But-2-ene-1,2,3-tricarboxylate <=> (2S,3R)-3-Hydroxybutane-1,2,3-tricarboxylate. (2S,3R)-3-Hydroxybutane-1,2,3-tricarboxylate <=> (Z)-But-2-ene-1,2,3-tricarboxylate + H2O (R04425, EC 4.2.1.99). Catalysed by aconitate hydratase 2 / 2-methylisocitrate dehydratase: acnB; aconitate hydratase A / 2-methylisocitrate dehydratase: acnA.
(5) (2S,3R)-3-Hydroxybutane-1,2,3-tricarboxylate <=> Succinate. (2S,3R)-3-Hydroxybutane-1,2,3-tricarboxylate <=> Pyruvate + Succinate (R00409, EC 4.1.3.30). Catalysed by isocitrate/methylisocitrate lyase: FH971_03640, aceA (FH971_14515).
(6) Succinate <=> Fumarate. Reaction R02164 (sdhA, FH971_11720, sdhC, sdhD), as in step 8 of module M00009.
(7) Fumarate <=> (S)-Malate. Reaction R01082 (FH971_09160, aspA), as in step 9 of module M00009.
(8) (S)-Malate <=> Oxaloacetate. Reaction R00342 (mdh), as in step 10 of module M00009.

Glyoxylate cycle (module M00012, complete in this genome):
(1) Acetyl-CoA + Oxaloacetate <=> Citrate. Reaction R00351 (FH971_11740, prpC), as in step 1 of module M00009.
(2) Citrate => cis-Aconitate. Reaction R01325 (acnA, acnB), as in step 2 of module M00009.
(3) cis-Aconitate => Isocitrate. Reaction R01900 (acnA, acnB), as in step 2 of module M00009.
(4) Isocitrate => Glyoxylate. Isocitrate <=> Succinate + Glyoxylate (R00479, EC 4.1.3.1). Catalysed by isocitrate/methylisocitrate lyase: FH971_03640, aceA.
(5) Acetyl-CoA + Glyoxylate <=> (S)-Malate. (S)-Malate + CoA <=> Acetyl-CoA + H2O + Glyoxylate (R00472, EC 2.3.3.9). Catalysed by malate synthase: FH971_03650, FH971_14520.
(6) (S)-Malate <=> Oxaloacetate. Reaction R00342 (mdh), as in step 10 of module M00009.

Entner-Doudoroff pathway, glucose-6P => glyceraldehyde-3P + pyruvate (module M00008, complete in this genome):
(1) beta-D-Glucose 6-phosphate => D-Glucono-1,5-lactone 6-phosphate. Reaction R02736 (zwf), as in step 1 of module M00004.
(2) D-Glucono-1,5-lactone 6-phosphate => 6-Phospho-D-gluconate. Reaction R02035 (pgl), as in step 2 of module M00004.
(3) 6-Phospho-D-gluconate => 2-Dehydro-3-deoxy-6-phospho-D-gluconate. 6-Phospho-D-gluconate <=> 2-Dehydro-3-deoxy-6-phospho-D-gluconate + H2O (R02036, EC 4.2.1.12). Catalysed by phosphogluconate dehydratase: FH971_10495.
(4) 2-Dehydro-3-deoxy-6-phospho-D-gluconate <=> D-Glyceraldehyde 3-phosphate + Pyruvate (R05605, EC 4.1.2.14). Catalysed by 2-dehydro-3-deoxyphosphogluconate aldolase / (4S)-4-hydroxy-2-oxoglutarate aldolase: FH971_10490.

Glycine cleavage system (module M00621, complete in this genome):
(1) Glycine + Lipoylprotein <=> [Protein]-S8-aminomethyldihydrolipoyllysine + CO2 (R03425, EC 1.4.4.2). Catalysed by glycine cleavage system P protein (glycine dehydrogenase): gcvP (FH971_03565).
(2) [Protein]-S8-aminomethyldihydrolipoyllysine + Tetrahydrofolate <=> Dihydrolipoylprotein + 5,10-Methylenetetrahydrofolate + Ammonia (R04125, EC 2.1.2.10). Catalysed by glycine cleavage system T protein (aminomethyltransferase): gcvT (FH971_03555).
(3) Dihydrolipoylprotein => Lipoylprotein. Dihydrolipoylprotein + NAD+ <=> Lipoylprotein + NADH + H+ (R03815, EC 1.8.1.4). Catalysed by dihydrolipoyl dehydrogenase: lpdA.
(4) From the substrate of step 2: Glycine + Tetrahydrofolate => Ammonia + 5,10-Methylenetetrahydrofolate. Glycine + Tetrahydrofolate + NAD+ <=> 5,10-Methylenetetrahydrofolate + Ammonia + CO2 + NADH + H+ (R01221, EC 1.4.1.27). Catalysed by glycine cleavage system P protein (glycine dehydrogenase): gcvP; dihydrolipoyl dehydrogenase: lpdA; glycine cleavage system T protein (aminomethyltransferase): gcvT; glycine cleavage system H protein: gcvH (FH971_03560).

Serine biosynthesis, glycerate-3P => serine (module M00020, complete in this genome):
(1) 3-Phospho-D-glycerate => 3-Phosphonooxypyruvate. 3-Phospho-D-glycerate + NAD+ <=> 3-Phosphonooxypyruvate + NADH + H+ (R01513, EC 1.1.1.95). Catalysed by D-3-phosphoglycerate dehydrogenase / 2-oxoglutarate reductase: serA (FH971_02720).
(2) 3-Phosphonooxypyruvate => O-Phospho-L-serine. O-Phospho-L-serine + 2-Oxoglutarate <=> 3-Phosphonooxypyruvate + L-Glutamate (R04173, EC 2.6.1.52). Catalysed by phosphoserine aminotransferase: serC (FH971_09300).
(3) O-Phospho-L-serine => L-Serine. O-Phospho-L-serine + H2O <=> L-Serine + Orthophosphate (R00582, EC 3.1.3.3). Catalysed by phosphoserine phosphatase: serB (FH971_15015).

Cysteine biosynthesis, serine => cysteine (module M00021, complete in this genome):
(1) L-Serine => O-Acetyl-L-serine. L-Serine + Acetyl-CoA <=> O-Acetyl-L-serine + CoA (R00586, EC 2.3.1.30). Catalysed by serine O-acetyltransferase: cysE (FH971_07680).
(2) O-Acetyl-L-serine + Hydrogen sulfide => L-Cysteine. O-Acetyl-L-serine + Hydrogen sulfide <=> L-Cysteine + Acetate (R00897, EC 2.5.1.47). Catalysed by cysteine synthase: cysK (FH971_07415), FH971_10575.

Phosphate acetyltransferase-acetate kinase pathway, acetyl-CoA => acetate (module M00579, complete in this genome):
(1) Acetyl-CoA <=> Acetyl phosphate. Acetyl-CoA + Orthophosphate <=> CoA + Acetyl phosphate (R00230, EC 2.3.1.8). Catalysed by phosphate acetyltransferase: FH971_07385.
(2) Acetyl phosphate <=> Acetate. ATP + Acetate <=> ADP + Acetyl phosphate (R00315, EC 2.7.2.1). Catalysed by acetate kinase: FH971_07390.

Reductive pentose phosphate cycle (Calvin cycle) (module M00165, partly present):
(1) CO2 + D-Ribulose 1,5-bisphosphate => 3-Phospho-D-glycerate. Reaction R00024. No gene is listed for this step.
(2) 3-Phospho-D-glycerate <=> 3-Phospho-D-glyceroyl phosphate. Reaction R01512 (FH971_16660), as in step 3 of module M00002.
(3) 3-Phospho-D-glyceroyl phosphate <=> D-Glyceraldehyde 3-phosphate. Reaction R01061 (FH971_10270, gap), as in step 2 of module M00002.
(4) D-Glyceraldehyde 3-phosphate <=> Glycerone phosphate. Reaction R01015 (FH971_15125), as in step 1 of module M00002.
(5) D-Glyceraldehyde 3-phosphate + Glycerone phosphate <=> D-Fructose 1,6-bisphosphate. D-Fructose 1,6-bisphosphate <=> Glycerone phosphate + D-Glyceraldehyde 3-phosphate (R01068, EC 4.1.2.13). Catalysed by fructose-bisphosphate aldolase, class II: FH971_16655.
(6) D-Fructose 1,6-bisphosphate => D-Fructose 6-phosphate. D-Fructose 1,6-bisphosphate + H2O <=> D-Fructose 6-phosphate + Orthophosphate (R00762, EC 3.1.3.11). Catalysed by fructose-1,6-bisphosphatase I: FH971_02545.
(7) D-Fructose 6-phosphate + D-Glyceraldehyde 3-phosphate <=> D-Erythrose 4-phosphate + D-Xylulose 5-phosphate. Reaction R01067 (tkt), as in step 8 of module M00004.
(8) D-Erythrose 4-phosphate + Glycerone phosphate => Sedoheptulose 1,7-bisphosphate. Sedoheptulose 1,7-bisphosphate <=> Glycerone phosphate + D-Erythrose 4-phosphate (R01829, EC 4.1.2.13). Catalysed by fructose-bisphosphate aldolase, class II: FH971_16655.
(9) From the product of step 7: D-Erythrose 4-phosphate + D-Fructose 6-phosphate <=> Sedoheptulose 7-phosphate + D-Glyceraldehyde 3-phosphate. Reaction R08575 (tal), as in step 7 of module M00004.
(10) From the product of step 8: Sedoheptulose 1,7-bisphosphate => Sedoheptulose 7-phosphate. Reaction R01845. No gene is listed for this step.
(11) Sedoheptulose 7-phosphate + D-Glyceraldehyde 3-phosphate <=> D-Ribose 5-phosphate + D-Xylulose 5-phosphate. Reaction R01641 (tkt), as in step 6 of module M00004.
(12) D-Ribose 5-phosphate <=> D-Ribulose 5-phosphate. Reaction R01056 (rpiA), as in step 5 of module M00004.
(13) From the product of step 11: D-Xylulose 5-phosphate <=> D-Ribulose 5-phosphate. Reaction R01529 (FH971_01735), as in step 4 of module M00004.
(14) D-Ribulose 5-phosphate => D-Ribulose 1,5-bisphosphate. ATP + D-Ribulose 5-phosphate <=> ADP + D-Ribulose 1,5-bisphosphate (R01523, EC 2.7.1.19). Catalysed by phosphoribulokinase: FH971_17080.

Photorespiration (module M00532, partly present):
(1) D-Ribulose 1,5-bisphosphate => 2-Phosphoglycolate + 3-Phospho-D-glycerate. Reaction R03140. No gene is listed for this step.
(2) 2-Phosphoglycolate => Glycolate. Reaction R01334. No gene is listed for this step.
(3) Glycolate + Oxygen => Glyoxylate + Hydrogen peroxide. Reaction R00475. No gene is listed for this step.
(4) Hydrogen peroxide => Oxygen. 2 Hydrogen peroxide <=> Oxygen + 2 H2O (R00009, EC 1.11.1.6). Catalysed by catalase: FH971_02745.
(5) From the product of step 3: Glyoxylate + L-Glutamate => 2-Oxoglutarate + Glycine. Glycine + 2-Oxoglutarate <=> Glyoxylate + L-Glutamate (R00372, EC 2.6.1.44). Catalysed by alanine-glyoxylate transaminase / serine-glyoxylate transaminase / serine-pyruvate transaminase: FH971_02005.
Alternative to step 5: Glyoxylate => Glycine. L-Alanine + Glyoxylate <=> Pyruvate + Glycine (R00369, EC 2.6.1.44). Catalysed by alanine-glyoxylate transaminase / serine-glyoxylate transaminase / serine-pyruvate transaminase: FH971_02005.
(6) Glycine => L-Serine. 5,10-Methylenetetrahydrofolate + Glycine + H2O <=> Tetrahydrofolate + L-Serine (R00945, EC 2.1.2.1). Catalysed by glycine hydroxymethyltransferase: FH971_14915.
(7) L-Serine + Glyoxylate <=> Hydroxypyruvate + Glycine (R00588, EC 2.6.1.45). Catalysed by alanine-glyoxylate transaminase / serine-glyoxylate transaminase / serine-pyruvate transaminase: FH971_02005.
(8) Hydroxypyruvate => D-Glycerate. D-Glycerate + NAD+ <=> Hydroxypyruvate + NADH + H+ (R01388, EC 1.1.1.29). Catalysed by glycerate dehydrogenase: FH971_04235.
(9) D-Glycerate => 3-Phospho-D-glycerate. Reaction R01514. No gene is listed for this step.
(10) From the product of step 7: Glycine => Ammonia. Reaction R01221 (gcvP, lpdA, gcvT, gcvH), as in step 4 of module M00621.

C4-dicarboxylic acid cycle, phosphoenolpyruvate carboxykinase type (module M00170, partly present):
(1) Phosphoenolpyruvate => Oxaloacetate. Orthophosphate + Oxaloacetate <=> H2O + Phosphoenolpyruvate + CO2 (R00345, EC 4.1.1.31). Catalysed by phosphoenolpyruvate carboxylase: FH971_00820.
(2) Oxaloacetate <=> L-Aspartate. Reaction R00355. No gene is listed for this step.
(3) L-Aspartate <=> Oxaloacetate. Reaction R00355. No gene is listed for this step.
(4) Oxaloacetate => Phosphoenolpyruvate. ATP + Oxaloacetate <=> ADP + Phosphoenolpyruvate + CO2 (R00341, EC 4.1.1.49). Catalysed by phosphoenolpyruvate carboxykinase (ATP): FH971_19170.

Further reactions:
3-Hydroxypropionyl-CoA => Propenoyl-CoA. 3-Hydroxypropionyl-CoA <=> Propenoyl-CoA + H2O (R03045, EC 4.2.1.17). Catalysed by 3-hydroxyacyl-CoA dehydrogenase / enoyl-CoA hydratase / 3-hydroxybutyryl-CoA epimerase: fadJ (FH971_06480); 3-hydroxyacyl-CoA dehydrogenase / enoyl-CoA hydratase / 3-hydroxybutyryl-CoA epimerase / enoyl-CoA isomerase: fadB (FH971_00065).
Crotonoyl-CoA <=> (S)-3-Hydroxybutanoyl-CoA. (S)-3-Hydroxybutanoyl-CoA <=> Crotonoyl-CoA + H2O (R03026, EC 4.2.1.17). Catalysed by 3-hydroxyacyl-CoA dehydrogenase / enoyl-CoA hydratase / 3-hydroxybutyryl-CoA epimerase: fadJ; 3-hydroxyacyl-CoA dehydrogenase / enoyl-CoA hydratase / 3-hydroxybutyryl-CoA epimerase / enoyl-CoA isomerase: fadB.
(S)-3-Hydroxybutanoyl-CoA <=> Acetoacetyl-CoA. (S)-3-Hydroxybutanoyl-CoA + NAD+ <=> Acetoacetyl-CoA + NADH + H+ (R01975, EC 1.1.1.35). Catalysed by 3-hydroxyacyl-CoA dehydrogenase / enoyl-CoA hydratase / 3-hydroxybutyryl-CoA epimerase: fadJ; 3-hydroxyacyl-CoA dehydrogenase / enoyl-CoA hydratase / 3-hydroxybutyryl-CoA epimerase / enoyl-CoA isomerase: fadB.
Acetoacetyl-CoA <=> Acetyl-CoA. 2 Acetyl-CoA <=> CoA + Acetoacetyl-CoA (R00238, EC 2.3.1.9). Catalysed by acetyl-CoA C-acetyltransferase: FH971_09650, FH971_12980.
Pyruvate => Phosphoenolpyruvate. ATP + Pyruvate + H2O <=> AMP + Phosphoenolpyruvate + Orthophosphate (R00199, EC 2.7.9.2). Catalysed by pyruvate, water dikinase: ppsA (FH971_11485).
(S)-Malate <=> Pyruvate. (S)-Malate + NAD+ <=> Pyruvate + CO2 + NADH + H+ (R00214, EC 1.1.1.38). Catalysed by malate dehydrogenase (oxaloacetate-decarboxylating): FH971_15840.
Acetate => Acetyl-CoA. ATP + Acetate + CoA <=> AMP + Diphosphate + Acetyl-CoA (R00235, EC 6.2.1.1). Catalysed by acetyl-CoA synthetase: acs (FH971_12200).
10-Formyltetrahydrofolate => 5,10-Methenyltetrahydrofolate. 5,10-Methenyltetrahydrofolate + H2O <=> 10-Formyltetrahydrofolate + H+ (R01655, EC 3.5.4.9). Catalysed by methylenetetrahydrofolate dehydrogenase (NADP+) / methenyltetrahydrofolate cyclohydrolase: folD (FH971_06865).
5,10-Methenyltetrahydrofolate => 5,10-Methylenetetrahydrofolate. 5,10-Methylenetetrahydrofolate + NADP+ <=> 5,10-Methenyltetrahydrofolate + NADPH (R01220, EC 1.5.1.5). Catalysed by methylenetetrahydrofolate dehydrogenase (NADP+) / methenyltetrahydrofolate cyclohydrolase: folD.
5,10-Methylenetetrahydrofolate => 5-Methyltetrahydrofolate. 5-Methyltetrahydrofolate + NAD+ <=> 5,10-Methylenetetrahydrofolate + NADH + H+ (R07168, EC 1.5.1.54). Catalysed by methylenetetrahydrofolate reductase (NADH): metF (FH971_17870).
3-Oxopropanoate => Acetyl-CoA. 3-Oxopropanoate + CoA + NAD+ <=> Acetyl-CoA + CO2 + NADH + H+ (R00705, EC 1.2.1.18, 1.2.1.27). Catalysed by malonate-semialdehyde dehydrogenase (acetylating) / methylmalonate-semialdehyde dehydrogenase: FH971_04670, FH971_12975.
3-Oxopropanoate => Acetyl-CoA. 3-Oxopropanoate + CoA + NADP+ <=> Acetyl-CoA + CO2 + NADPH + H+ (R00706, EC 1.2.1.18). Catalysed by malonate-semialdehyde dehydrogenase (acetylating) / methylmalonate-semialdehyde dehydrogenase: FH971_04670, FH971_12975.
2-Dehydro-3-deoxy-D-gluconate => 2-Dehydro-3-deoxy-6-phospho-D-gluconate. ATP + 2-Dehydro-3-deoxy-D-gluconate <=> ADP + 2-Dehydro-3-deoxy-6-phospho-D-gluconate (R01541, EC 2.7.1.45). Catalysed by 2-dehydro-3-deoxygluconokinase: FH971_04055.
(S)-Malate <=> Pyruvate + CO2. (S)-Malate + NADP+ <=> Pyruvate + CO2 + NADPH + H+ (R00216, EC 1.1.1.40). Catalysed by malate dehydrogenase (oxaloacetate-decarboxylating)(NADP+): FH971_18855.
D-Ribose 5-phosphate <=> 5-Phospho-alpha-D-ribose 1-diphosphate. ATP + D-Ribose 5-phosphate <=> AMP + 5-Phospho-alpha-D-ribose 1-diphosphate (R01049, EC 2.7.6.1). Catalysed by ribose-phosphate pyrophosphokinase: FH971_03930.
Pyruvate => Acetyl-CoA. Pyruvate + CoA + NAD+ <=> Acetyl-CoA + CO2 + NADH + H+ (R00209, EC 1.2.1.104). Catalysed by pyruvate dehydrogenase E1 component: aceE (FH971_18945); dihydrolipoyl dehydrogenase: lpdA; pyruvate dehydrogenase E2 component (dihydrolipoyllysine-residue acetyltransferase): aceF (FH971_18940).
Crotonoyl-CoA => Butanoyl-CoA. Butanoyl-CoA + NAD+ <=> Crotonoyl-CoA + NADH + H+ (R01171, EC 1.3.1.44). Catalysed by enoyl-[acyl-carrier protein] reductase / trans-2-enoyl-CoA reductase (NAD+): FH971_06930.
2-Oxoglutarate => Succinyl-CoA. 2-Oxoglutarate + CoA + NAD+ <=> Succinyl-CoA + CO2 + NADH + H+ (R08549, EC 1.2.1.105). Catalysed by 2-oxoglutarate dehydrogenase E1 component: sucA; dihydrolipoyl dehydrogenase: lpdA; 2-oxoglutarate dehydrogenase E2 component (dihydrolipoamide succinyltransferase): odhB.
alpha-D-Glucose 6-phosphate <=> beta-D-Fructose 6-phosphate (R02740, EC 5.3.1.9). Catalysed by glucose-6-phosphate isomerase: FH971_05280.
L-Serine => Ammonia + Pyruvate. L-Serine <=> Pyruvate + Ammonia (R00220, EC 4.3.1.17, 4.3.1.19). Catalysed by L-serine dehydratase: FH971_11850; threonine dehydratase: ilvA (FH971_01995).
Formate => CO2. Formate + NAD+ <=> H+ + CO2 + NADH (R00519, EC 1.17.1.9). Catalysed by formate dehydrogenase major subunit: FH971_00305, FH971_00350, FH971_16025; formate dehydrogenase iron-sulfur subunit: FH971_00310, FH971_00355; formate dehydrogenase subunit gamma: FH971_00315, FH971_00360.
Formaldehyde => Formate. S-Formylglutathione + H2O <=> Formate + Glutathione (R00527, EC 3.1.2.12). Catalysed by S-formylglutathione hydrolase: fghA (FH971_20310).
Formaldehyde => Formate. S-(Hydroxymethyl)glutathione + NAD+ <=> S-Formylglutathione + NADH + H+ (R06983, EC 1.1.1.284). Catalysed by S-(hydroxymethyl)glutathione dehydrogenase / alcohol dehydrogenase: FH971_20315.

Modules complete in this genome:
Serine biosynthesis, glycerate-3P => serine (M00020)
Cysteine biosynthesis, serine => cysteine (M00021)
Citrate cycle, first carbon oxidation, oxaloacetate => 2-oxoglutarate (M00010)
Citrate cycle, second carbon oxidation, 2-oxoglutarate => oxaloacetate (M00011)
Glyoxylate cycle (M00012)
Glycolysis, core module involving three-carbon compounds (M00002)
Pentose phosphate pathway (Pentose phosphate cycle) (M00004)
PRPP biosynthesis, ribose-5P => PRPP (M00005)
Pentose phosphate pathway, oxidative phase, glucose-6P => ribulose-5P (M00006)
Pentose phosphate pathway, non-oxidative phase, fructose-6P => ribose-5P (M00007)
Entner-Doudoroff pathway, glucose-6P => glyceraldehyde-3P + pyruvate (M00008)
Citrate cycle (TCA cycle, Krebs cycle) (M00009)
Glycine cleavage system (M00621)
Phosphate acetyltransferase-acetate kinase pathway, acetyl-CoA => acetate (M00579)
CAM (Crassulacean acid metabolism), dark (M00168)
Pyruvate oxidation, pyruvate => acetyl-CoA (M00307)
Methylcitrate cycle (M00982)
